One subsystem of AGORA2 Streptococcus agalactiae CCUG 37737, a genome-scale metabolic model of Streptococcus agalactiae CCUG 37737, version 2.01: 4 reactions and 7 genes.

1. Retinol Dehydrogenase (All-Trans), EC 1.1.1.1, 1.1.1.105
   NAD+ + All-trans-Retinol <=> H+ + NADH + All-trans-Retinal  (cytosol)
   Genes: QOR44_RS07990 [WP_001200719.1] or SAG0060_RS114855 or SAG0060_RS119175 or SAG0060_RS114850
   Rhea 21287; KEGG R02124; MetaNetX MNXR103439

2. Retinol Isomerase (11-Cis), EC 5.2.1.7
   All-trans-Retinol <=> 11-cis-retinol  (cytosol)
   Genes: tpiA [WP_000087883.1]
   MetaNetX MNXR104002

3. Long-Chain-Alcohol O-Fatty-Acyltransferase, EC 2.3.1.75, 2.3.1.76, 2.3.1.135
   Palmitoyl-CoA (n-C16:0CoA) + 11-cis-retinol <=> 11-Cis-Retinyl-Palmitate + CoA  (cytosol)
   Genes: SAG0060_RS120520 or WP_032457461.1
   KEGG R08381

4. Acyl-CoA:retinol O-acyltransferase
   Acyl coenzyme A + All-trans-Retinol <=> Retinyl Ester + CoA + H+  (cytosol)
   Genes: SAG0060_RS120520 or WP_032457461.1

Genes: SAG0060_RS120520, WP_032457461.1, QOR44_RS07990, SAG0060_RS114855, SAG0060_RS119175, SAG0060_RS114850, tpiA

Subsystem: Vitamin A metabolism